One subsystem of AGORA2 Streptococcus sanguinis VMC66, a genome-scale metabolic model of Streptococcus sanguinis VMC66, version 2.01: 9 reactions and 21 genes.

- (S)-propane-1,2-diol => H2O + Propanal in the cytosol. S Propane 1 2 diol dehydratase (EC 4.2.1.28), encoded by (WP_002896348.1 or HMPREF9398_RS01940) or (HMPREF9398_RS01950 or WP_002896345.1) or (WP_002896346.1 or HMPREF9398_RS01945).
- 2-Hydroxybutyrate + NAD+ <=> 2-Oxobutanoate + H+ + NADH in the cytosol. 2-Hydroxybutyrate:NAD+ Oxidoreductase (EC 1.1.1.27), encoded by DQM63_RS05915 [WP_002895436.1] or HMPREF9398_RS05050.
- 2-Oxobutanoate + CoA => Formate + Propanoyl-CoA in the cytosol. 2-Oxobutanoate formate lyase (EC 2.3.1.54), encoded by HMPREF9398_RS00825 or HMPREF9398_RS01075.
- phosphate + Propanoyl-CoA => CoA + Propanoyl phosphate in the cytosol. Phosphate acetyltransferase (EC 2.3.1.8), encoded by WP_002895455.1 or HMPREF9398_RS04980.
- ADP + Propanoyl phosphate <=> ATP + Propionate in the cytosol. Propionate kinase (EC 2.7.2.1), encoded by (WP_002896338.1 or WP_002896763.1 or HMPREF9398_RS00405) or HMPREF9398_RS01975.
- (S)-methylmalonyl-CoA(5-) + Pyruvate <=> Oxaloacetate + Propanoyl-CoA in the cytosol. S 2 Methyl 3 oxopropanoyl CoA pyruvate carboxyltransferase, encoded by WP_002895276.1 or HMPREF9398_RS05560.
- Malonyl-CoA + Pyruvate <=> Acetyl-CoA + Oxaloacetate in the cytosol. Malonyl CoA pyruvate carboxytransferase, encoded by HMPREF9398_RS05560 or WP_002895276.1.
- ATP + H+ + Isobutyrate, 2-Methylpropanoate <=> 2-Methylpropanoyl phosphate + ADP in the cytosol. ATP:branched-chain-fatty-acid 1-phosphotransferase, encoded by WP_002893617.1.
- CoA + 3-oxopropanoate + NADP+ <=> H+ + Malonyl-CoA + NADPH in the cytosol. 3-Oxopropanoate:NADP+ oxidoreductase (decarboxylating, CoA-acetylating), encoded by HMPREF9398_RS04925 or WP_002895469.1.

Genes: WP_002896348.1, HMPREF9398_RS01940, HMPREF9398_RS01950, WP_002896345.1, WP_002896346.1, HMPREF9398_RS01945, DQM63_RS05915, HMPREF9398_RS05050, WP_002893617.1, HMPREF9398_RS05560, WP_002895276.1, HMPREF9398_RS04925, WP_002895469.1, HMPREF9398_RS00825, HMPREF9398_RS01075, WP_002896338.1, WP_002896763.1, HMPREF9398_RS00405, HMPREF9398_RS01975, WP_002895455.1, HMPREF9398_RS04980

Subsystem: Propanoate metabolism